HepG2model_modified (SysBioChalmers/EnzymeConstrained_humanModels): Blood group biosynthesis
Organism: an organism or community that the file does not name
17 reactions and 11 genes.

- LacCer pool + UDP-N-acetylglucosamine => lc3Cer + UDP in the Golgi apparatus. HMR_8275 (EC 2.4.1.206), encoded by B3GNT5.
- lc3Cer + UDP-galactose => lc4Cer + UDP in the Golgi apparatus. HMR_8276 (EC 2.4.1.-), encoded by B3GALT5.
- GDP-L-fucose + lc4Cer => GDP + type I H glycolipid in the Golgi apparatus. HMR_8262 (EC 2.4.1.69), encoded by FUT1 or FUT2.
- type I H glycolipid + UDP-N-acetyl-D-galactosamine => type I A glycolipid + UDP in the Golgi apparatus. HMR_8263, encoded by ABO.
- GDP-L-fucose + type I A glycolipid => fucacgalfucgalacglcgalgluside heparan sulfate + GDP in the Golgi apparatus. HMR_8264 (EC 2.4.1.65), encoded by FUT6.
- type I H glycolipid + UDP-galactose => type I B glycolipid + UDP in the Golgi apparatus. HMR_8267 (EC 2.4.1.40), encoded by ABO.
- GDP-L-fucose + type I B glycolipid => fucgalfucgalacglcgalgluside heparan sulfate + GDP in the Golgi apparatus. HMR_8268 (EC 2.4.1.65), encoded by FUT6.
- GDP-L-fucose + type I H glycolipid => GDP + glycolipid in the Golgi apparatus. 3-Galactosyl-N-Acetylglucosaminide 4-Alpha-L-Fucosyltransferase (EC 2.4.1.65), encoded by FUT6.
- GDP-L-fucose + lc4Cer => GDP + glycolipid in the Golgi apparatus. HMR_8274 (EC 2.4.1.65), encoded by FUT6.
- CMP-N-acetylneuraminate + lc4Cer => acngalacglcgalgluside heparan sulfate + CMP in the Golgi apparatus. HMR_8318 (EC 2.4.99.6), encoded by ST3GAL4 or ST3GAL3.
- lc3Cer + UDP-galactose => lactoneotetraosylceramide + UDP in the Golgi apparatus. HMR_8277 (EC 2.4.1.-), encoded by B3GNT3.
- lactoneotetraosylceramide + UDP-N-acetylglucosamine => nLc5Cer + UDP in the Golgi apparatus. HMR_8278 (EC 2.4.1.-), encoded by B3GNT2.
- nLc5Cer [Golgi apparatus] + UDP-galactose [Golgi apparatus] => nLc6Cer [cytosol] + UDP [Golgi apparatus]. HMR_8279 (EC 2.4.1.-), encoded by B3GNT3.
- GDP-L-fucose + lactoneotetraosylceramide => GDP + type II H glycolipid in the Golgi apparatus. HMR_8280 (EC 2.4.1.69), encoded by FUT1 or FUT2.
- type II H glycolipid + UDP-N-acetyl-D-galactosamine => acgalfuc12gal14acglcgalgluside heparan sulfate + UDP in the Golgi apparatus. HMR_8284 (EC 2.4.1.40), encoded by ABO.
- acgalfuc12gal14acglcgalgluside heparan sulfate + UDP-galactose => galacgalfuc12gal14acglcgalgluside heparan sulfate + UDP in the Golgi apparatus. HMR_8285 (EC 2.4.1.-), encoded by B3GNT3.
- CMP-N-acetylneuraminate + lactoneotetraosylceramide => CMP + sialyl-3-paragloboside in the Golgi apparatus. HMR_8325 (EC 2.4.99.10), encoded by ST3GAL6.